molybdenum cofactor biosynthesis in an organism or community that the file does not name
Subsystem of Glutamicibacter_sp_S15_bc15_testmultiplegenomes (TheMEMOLab/SalmonMicrobialGenomeAtlas_SMGA), a genome-scale metabolic model of an organism or community that the file does not name. It holds 6 reactions and 8 genes.
The model file names no subsystems; reactions are grouped by the subsystem or pathway that their identifiers have in BiGG, VMH, KEGG or MetaCyc, so a group may be only a fragment of its pathway.

reaction | equation | compartment | EC | gene rule | PMID
R_rxn16574: ATP molybdopterin adenylyltransferase | ATP + M02488 <=> Diphosphate + 5'-O-{[({[(5aR,8R,9aR)-2-amino-4-oxo-6-sulfanyl-7-sulfido-3,5,5a,8,9a,10-hexahydro-4H-pyrano[3,2-g]pteridin-8-yl]methoxy}phosphinato)oxy]phosphinato}adenosine | cytosol | 2.7.7.75 | Glutamicibacter_sp._S15_bc15__testmultiplegenomes.RAST.CDS.955 | -
R_rxn16583: adenylyl molybdopterin molybdate molybdate transferase AMP forming | H+ + 5'-O-{[({[(5aR,8R,9aR)-2-amino-4-oxo-6-sulfanyl-7-sulfido-3,5,5a,8,9a,10-hexahydro-4H-pyrano[3,2-g]pteridin-8-yl]methoxy}phosphinato)oxy]phosphinato}adenosine + Molybdate => H2O + AMP + Mo-molybdopterin | cytosol | 2.10.1.1 | Glutamicibacter_sp._S15_bc15__testmultiplegenomes.RAST.CDS.997 or Glutamicibacter_sp._S15_bc15__testmultiplegenomes.RAST.CDS.958 | -
R_rxn21729: adenylyltransferase and sulfurtransferase MOCS3 | Diphosphate + Carboxyadenylated-MPT-synthases => ATP + cpd27484 | cytosol | 2.7.7.80 | Glutamicibacter_sp._S15_bc15__testmultiplegenomes.RAST.CDS.960 | -
R_rxn24830: thiocarboxylated molybdopterin synthase cyclic pyranopterin monophosphate sulfurtransferase | M02488 + 2 cpd27484 => H2O + 8-amino-2,12,12-trihydroxy-4,4a,5a,6,9,10,11,11a,12,12a-decahydro-[1,3,2]dioxaphosphinino[4',5':5,6]pyrano[3,2-g]pteridine 2-oxide + 2 Thiocarboxylated-MPT-synthases | cytosol | 2.8.1.12 | Glutamicibacter_sp._S15_bc15__testmultiplegenomes.RAST.CDS.961 | -
R_rxn45996 | H2O + (8S)-3',8-cyclo-7,8-dihydroguanosine 5'-triphosphate <=> Diphosphate + 8-amino-2,12,12-trihydroxy-4,4a,5a,6,9,10,11,11a,12,12a-decahydro-[1,3,2]dioxaphosphinino[4',5':5,6]pyrano[3,2-g]pteridine 2-oxide | cytosol | 4.6.1.17 | Glutamicibacter_sp._S15_bc15__testmultiplegenomes.RAST.CDS.957 or Glutamicibacter_sp._S15_bc15__testmultiplegenomes.RAST.CDS.956 | -
R_rxn45425 | S-Adenosyl-L-methionine + GTP + A(H2) <=> H+ + L-Methionine + 5'-Deoxyadenosine + an oxidized electron carrier + (8S)-3',8-cyclo-7,8-dihydroguanosine 5'-triphosphate | cytosol | 4.1.99.22 | Glutamicibacter_sp._S15_bc15__testmultiplegenomes.RAST.CDS.994 | -

Genes: Glutamicibacter_sp._S15_bc15__testmultiplegenomes.RAST.CDS.955, Glutamicibacter_sp._S15_bc15__testmultiplegenomes.RAST.CDS.997, Glutamicibacter_sp._S15_bc15__testmultiplegenomes.RAST.CDS.958, Glutamicibacter_sp._S15_bc15__testmultiplegenomes.RAST.CDS.960, Glutamicibacter_sp._S15_bc15__testmultiplegenomes.RAST.CDS.961, Glutamicibacter_sp._S15_bc15__testmultiplegenomes.RAST.CDS.994, Glutamicibacter_sp._S15_bc15__testmultiplegenomes.RAST.CDS.957, Glutamicibacter_sp._S15_bc15__testmultiplegenomes.RAST.CDS.956